One subsystem of AGORA2 Klebsiella pneumoniae subsp pneumoniae KPNIH17, a genome-scale metabolic model of Klebsiella pneumoniae subsp pneumoniae KPNIH17, version 2.01: 6 reactions and 20 genes.
Reactions are grouped by the subsystem they have in other AGORA2 strains.

1. Retinol Dehydrogenase (All-Trans), EC 1.1.1.1, 1.1.1.105
   Nicotinamide adenine dinucleotide + All-trans-Retinol <=> proton + Nicotinamide adenine dinucleotide - reduced + All-trans-Retinal  (cytoplasm)
   Genes: WP_004151585.1 or WP_002901714.1 or WP_002886990.1 or KPNIH17_RS16685 or WP_002901258.1 or KPNIH17_RS12740 or KPNIH17_RS14200 or KPNIH17_RS0128580 or KPNIH17_RS05855 or WP_004151164.1 or WP_004151427.1 or KPNIH17_RS04005 or WP_002904422.1 or KPNIH17_RS13530
   Rhea 21287; KEGG R02124; MetaNetX MNXR103439

2. Retinal Dehydrogenase, EC 1.2.1.36
   Water + Nicotinamide adenine dinucleotide + All-trans-Retinal => 2 proton + Nicotinamide adenine dinucleotide - reduced + all-trans-retinoate  (cytoplasm)
   Genes: KPNIH17_RS15195 or WP_004151587.1
   Rhea 42083; KEGG R02123; MetaNetX MNXR103412

3. Retinol Isomerase (11-Cis), EC 5.2.1.7
   All-trans-Retinol <=> 11-cis-retinol  (cytoplasm)
   Genes: WP_002922909.1
   MetaNetX MNXR104002

4. Long-Chain-Alcohol O-Fatty-Acyltransferase, EC 2.3.1.75, 2.3.1.76, 2.3.1.135
   Palmitoyl-CoA (n-C16:0CoA) + 11-cis-retinol <=> 11-Cis-Retinyl-Palmitate + Coenzyme A  (cytoplasm)
   Genes: WP_002913722.1 or KPNIH17_RS26640 or WP_002913196.1
   KEGG R08381

5. Acyl-CoA:retinol O-acyltransferase
   Acyl coenzyme A + All-trans-Retinol <=> Retinyl Ester + Coenzyme A + proton  (cytoplasm)
   Genes: WP_002913196.1 or WP_002913722.1 or KPNIH17_RS26640

6. retinal:NAD+ oxidoreductase
   9-cis-Retinal + Water + Nicotinamide adenine dinucleotide <=> 9-cis-retinoate + 2 proton + Nicotinamide adenine dinucleotide - reduced  (cytoplasm)
   Genes: KPNIH17_RS15195 or WP_004151587.1

Genes: WP_002913722.1, KPNIH17_RS26640, WP_002913196.1, KPNIH17_RS15195, WP_004151587.1, WP_004151585.1, WP_002901714.1, WP_002886990.1, KPNIH17_RS16685, WP_002901258.1, KPNIH17_RS12740, KPNIH17_RS14200, KPNIH17_RS0128580, KPNIH17_RS05855, WP_004151164.1, WP_004151427.1, KPNIH17_RS04005, WP_002904422.1, KPNIH17_RS13530, WP_002922909.1

Subsystem: Vitamin A metabolism